Lactobacillus paralimentarius DSM 13238 = JCM 10415 (Tjmoutinho/Lactobacillus): Geraniol degradation
Organism: Companilactobacillus paralimentarius DSM 13238 = JCM 10415
3 reactions and 1 gene.
The model file names no subsystems; reactions are grouped by the subsystem or pathway that their identifiers have in BiGG, VMH, KEGG or MetaCyc, so a group may be only a fragment of its pathway.

reaction | equation | compartment | EC | gene rule | PMID
rxn07875_c: rxn07875 | H2O + NAD + Geranial ⇌ NADH + 2 H+ + Geranic acid | cytosol | 1.2.1.-, 1.2.1.86 | 1122151_._3_._peg_._2030 | -
rxn07876_c: rxn07876 | H2O + NAD + (R)-(+)-Citronellal ⇌ NADH + 2 H+ + Citronellate | cytosol | 1.2.1.- | 1122151_._3_._peg_._2030 | -
rxn07885_c: rxn07885 | H2O + NAD + (S)-(-)-Citronellal ⇌ NADH + 2 H+ + Citronellate | cytosol | 1.2.1.- | 1122151_._3_._peg_._2030 | -